# Cardiolipin Biosynthesis CL(a-13:0/a-17:0/i-16:0/i-24:0)[rac] (SMP0366389)

Organism: Homo sapiens
Category: Metabolite Pathway / Metabolic

## Summary
Cardiolipin (CL) is an important component of the inner mitochondrial membrane where it constitutes about 20% of the total lipid composition. It is essential for the optimal function of numerous enzymes that are involved in mitochondrial energy metabolism (Wikipedia). Cardiolipin biosynthesis occurs mainly in the mitochondria, but there also exists an alternative synthesis route for CDP-diacylglycerol that takes place in the endoplasmic reticulum. This second route may supplement this pathway. All membrane-localized enzymes are coloured dark green in the image. First, dihydroxyacetone phosphate (or glycerone phosphate) from glycolysis is used by the cytosolic enzyme glycerol-3-phosphate dehydrogenase [NAD(+)] to synthesize sn-glycerol 3-phosphate. Second, the mitochondrial outer membrane enzyme glycerol-3-phosphate acyltransferase esterifies an acyl-group to the sn-1 position of sn-glycerol 3-phosphate to form 1-acyl-sn-glycerol 3-phosphate (lysophosphatidic acid or LPA). Third, the enzyme 1-acyl-sn-glycerol-3-phosphate acyltransferase converts LPA into phosphatidic acid (PA or 1,2-diacyl-sn-glycerol 3-phosphate) by esterifying an acyl-group to the sn-2 position of the glycerol backbone. PA is then transferred to the inner mitochondrial membrane to continue cardiolipin synthesis. Fourth, magnesium-dependent phosphatidate cytidylyltransferase catalyzes the conversion of PA into CDP-diacylglycerol. Fifth, CDP-diacylglycerol--glycerol-3-phosphate 3-phosphatidyltransferase synthesizes phosphatidylglycerophosphate (PGP). Sixth, phosphatidylglycerophosphatase and protein-tyrosine phosphatase dephosphorylates PGP to form phosphatidylglycerol (PG). Last, cardiolipin synthase catalyzes the synthesis of cardiolipin by transferring a phosphatidyl group from a second CDP-diacylglycerol to PG. It requires a divalent metal cation cofactor.

## Reactions among these elements
1. Dihydroxyacetone phosphate + NADH => Glycerol 3-phosphate + NAD; catalyst: Glycerol-3-phosphate dehydrogenase [NAD(+)], cytoplasmic (GPD1)
2. Anteisotridecanoyl-CoA + Glycerol 3-phosphate => Coenzyme A + LysoPA(a-13:0/0:0); catalyst: Glycerol-3-phosphate acyltransferase (GPAM)
3. LysoPA(a-13:0/0:0) + Anteisoheptadecanoyl-CoA => PA(a-13:0/a-17:0) + Coenzyme A; catalyst: 1-Acyl-sn-glycerol-3-phosphate acyltransferase epsilon (AGPAT5)
4. Cytidine triphosphate + PA(a-13:0/a-17:0) => Pyrophosphate + CDP-DG(a-13:0/a-17:0); catalyst: Phosphatidate cytidylyltransferase 2 (CDS2)
5. CDP-DG(a-13:0/a-17:0) + Glycerol 3-phosphate => PGP(a-13:0/a-17:0) + Cytidine monophosphate; catalyst: CDP-diacylglycerol--glycerol-3-phosphate 3-phosphatidyltransferase, mitochondrial (PGS1)

## Proteins
Glycerol-3-phosphate dehydrogenase [NAD(+)], cytoplasmic (GPD1, P21695); 1-Acyl-sn-glycerol-3-phosphate acyltransferase epsilon (AGPAT5, Q9NUQ2); Phosphatidate cytidylyltransferase 2 (CDS2, O95674); CDP-diacylglycerol--glycerol-3-phosphate 3-phosphatidyltransferase, mitochondrial (PGS1, Q32NB8); Phosphatidylglycerophosphatase and protein-tyrosine phosphatase 1 (PTPMT1, Q8WUK0); Cardiolipin synthase (CRLS1, Q9UJA2); Glycerol-3-phosphate acyltransferase

## Genes in the diagram
GPAM

## Metabolites
Anteisoheptadecanoyl-CoA; Anteisotridecanoyl-CoA; CDP-DG(a-13:0/a-17:0); CDP-DG(i-16:0/i-24:0); Coenzyme A; Cytidine monophosphate; Cytidine triphosphate; Dihydroxyacetone phosphate; Glycerol 3-phosphate; Hydrogen Ion; LysoPA(a-13:0/0:0); NAD; NADH; PA(a-13:0/a-17:0); PG(16:0/16:0); PGP(a-13:0/a-17:0); Phosphate; Pyrophosphate; Water

## References
PMID 16678169, PMID 21173190, PMID 22409430, PMID 18238778, PMID 16460752, PMID 24549054, PMID 7772607, PMID 14702039, PMID 17974005